One subsystem of Bifidobacterium_longum_subsp__infantis_ATCC_15697_=_JCM_1222_SEED_model (SysBioChalmers/nomenclature-toolbox), a genome-scale metabolic model of Bifidobacterium longum: 12 reactions and 7 genes.
The model file names no subsystems; reactions are grouped by the subsystem or pathway that their identifiers have in BiGG, VMH, KEGG or MetaCyc, so a group may be only a fragment of its pathway.

- H+ + 1-Hydroxy-2-methyl-2-butenyl 4-diphosphate + NADPH → Isopentenyldiphosphate + NADP + H2O in the cytosol. isopentenyl-diphosphate:NAD(P)+ oxidoreductase (EC 1.17.1.2), encoded by kb|g.26583.CDS.458.
- Isopentenyldiphosphate + Farnesyldiphosphate → Geranylgeranyl diphosphate + PPi in the cytosol. trans,trans-Farnesyl-diphosphate:isopentenyl-diphosphate (EC 2.5.1.29), encoded by kb|g.26583.CDS.186.
- 7 Isopentenyldiphosphate + trans,trans,cis-Geranylgeranyl diphosphate → Bactoprenyl diphosphate + 7 PPi in the cytosol. di-trans,poly-cis-Decaprenyl-diphosphate:isopentenyl-diphosphate (EC 2.5.1.31), encoded by kb|g.26583.CDS.278.
- Isopentenyldiphosphate + Geranyldiphosphate → PPi + Farnesyldiphosphate in the cytosol. Geranyl-diphosphate:isopentenyl-diphosphate geranyltrans-transferase (EC 2.5.1.1), encoded by kb|g.26583.CDS.186 and kb|g.26583.CDS.186 and and kb|g.26583.CDS.186.
- Isopentenyldiphosphate + DMAPP → PPi + Geranyldiphosphate in the cytosol. Dimethylallyl-diphosphate:isopentenyl-diphosphate (EC 2.5.1.1), encoded by kb|g.26583.CDS.186 and kb|g.26583.CDS.186 and and kb|g.26583.CDS.186.
- H+ + 1-Hydroxy-2-methyl-2-butenyl 4-diphosphate + NADPH → NADP + H2O + DMAPP in the cytosol. dimethyallyl diphosphate:NADP+ oxidoreductase (EC 1.17.1.2), encoded by kb|g.26583.CDS.458.
- NADP + 2-C-methyl-D-erythritol4-phosphate ⇌ H+ + 1-deoxy-D-xylulose5-phosphate + NADPH in the cytosol. 1-Deoxy-D-xylulose-5-phosphate isomeroreductase (EC 1.1.1.267), encoded by kb|g.26583.CDS.352.
- H+ + NADH + 1-Hydroxy-2-methyl-2-butenyl 4-diphosphate → Isopentenyldiphosphate + H2O + NAD in the cytosol. 1-hydroxy-2-methyl-2-(E)-butenyl 4-diphosphate reductase (ipdp) (EC 1.17.1.2), encoded by kb|g.26583.CDS.458.
- H+ + NADH + 1-Hydroxy-2-methyl-2-butenyl 4-diphosphate → H2O + NAD + DMAPP in the cytosol. 1-hydroxy-2-methyl-2-(E)-butenyl 4-diphosphate reductase (dmpp) (EC 1.17.1.2), encoded by kb|g.26583.CDS.458.
- 2-C-methyl-D-erythritol4-phosphate + CTP ⇌ 4--cytidine5-diphospho-2-C-methyl-D-erythritol + PPi in the cytosol. CTP: 2-C-Methyl-D-erythritol 4-phosphate cytidylyltransferase (EC 2.7.7.60), encoded by kb|g.26583.CDS.682.
- 4--cytidine5-diphospho-2-C-methyl-D-erythritol + ATP ⇌ 2-phospho-4--cytidine5-diphospho-2-C-methyl-D-erythritol + ADP in the cytosol. ATP: 4-(Cytidine 5'-diphospho)-2-C-methyl-D-erythritol (EC 2.7.1.148), encoded by kb|g.26583.CDS.2316.
- 2-phospho-4--cytidine5-diphospho-2-C-methyl-D-erythritol ⇌ 2-C-methyl-D-erythritol2-4-cyclodiphosphate + CMP in the cytosol. 2-Phospho-4-(cytidine 5'-diphospho)-2-C-methyl-D-erythritol (EC 4.6.1.12), encoded by kb|g.26583.CDS.1055.

Subsystem: Terpenoid backbone biosynthesis